One subsystem of blankName (saracardoso/Metabolic_Models), a genome-scale metabolic model of Homo sapiens: 63 reactions and 50 genes.

reaction | equation | compartment | EC | gene rule | PMID
MAR00457 | ATP + glycerate => 3-phospho-D-glycerate + ADP + H+ | cytosol | 2.7.1.31 | GLYCTK | 16753811, 216417, 2537226, 6252205
MAR03839 | 3-phospho-D-glycerate + NAD+ <=> 3-phosphonooxypyruvate + H+ + NADH | cytosol | 1.1.1.95 | PHGDH or UBAC2 | 14645240
MAR03841 | 3-phosphonooxypyruvate + glutamate <=> 3-phosphoserine + AKG | cytosol | 2.6.1.52 | PSAT1 | 12633500, 6089514
MAR03843 | 3-phosphoserine + H2O => Pi + serine | cytosol | 3.1.3.3 | VPS29 or PSPH | 4307821
MAR03845 | serine + THF <=> 5,10-methylene-THF + glycine + H2O | cytosol | 2.1.2.1 | SHMT1 | 10762066, 6821365, 8505317
MAR03901 | glycine + SAM => H+ + SAH + sarcosine | cytosol | 2.1.1.20 | GNMT | 9597750 Closed in the default model.
MAR04700 | formaldehyde + H+ + NADPH + sarcosine <=> dimethylglycine + H2O + NADP+ | cytosol | 1.5.8.4 | PDPR or DMGDH | -
MAR04582 | arginine + glycine <=> guanidinoacetate + ornithine | cytosol | 2.1.4.1 | GATM | 15465786, 9148748
Formation of Hexanoyl-Glycine | glycine + hexanoyl-CoA => CoA + H+ + Hexanoyl-Glycine | cytosol | 2.3.1.13 | GLYAT | 500826, 8283379, 22133302, 8725270 Closed in the default model.
Formation of Suberyl-Glycine | glycine + Suberyl Coenzyme A => CoA + H+ + Suberyl-Glycine | cytosol | 2.3.1.13 | GLYAT | 2775902, 947635 Closed in the default model.
MAR03883 | serine => H+ + NH3 + pyruvate | cytosol | 4.3.1.17, 4.3.1.19 | SDS or SDSL or SRR | 4433562
MAR04198 | pyruvate + serine => alanine + hydroxypyruvate | cytosol | 2.6.1.51 | AGXT | 10347152, 6469715
MAR04199 | H2O + N-acetyl-L-alanine <=> acetate + alanine | cytosol | 3.5.1.14 | ABHD14A-ACY1 or ACY1 | 9518469
MAR04200 | serine => dehydroalanine + H2O | cytosol | 4.3.1.17, 4.3.1.19 | SDS or SDSL or SRR | 4433562
MAR03974 | dehydroalanine + H2O => H+ + NH3 + pyruvate | cytosol | 4.3.1.17, 4.3.1.19 | SDS or SDSL or SRR | 15618015, 4156834
MAR00460 | ATP + glycerate => 3-phospho-D-glycerate + ADP + H+ | mitochondria | 2.7.1.31 | GLYCTK | 16753811, 216417, 2537226, 6252205
MAR03750 | CoA + H+ + isobutyrylglycine => glycine + isobutyryl-CoA | mitochondria | 2.3.1.13 | GLYAT or GLYATL2 or GLYATL1 | 3707752 Closed in the default model.
MAR03771 | CoA + H+ + isovalerylglycine <=> glycine + isovaleryl-CoA | mitochondria | 2.3.1.13 | GLYAT or GLYATL2 or GLYATL1 | 3707752
MAR03782 | 2-methylbutyryl-CoA + glycine => 2-methylbutyrylglycine + CoA + H+ | mitochondria | 2.3.1.13 | GLYAT or GLYATL2 or GLYATL1 | 3707752 Closed in the default model.
MAR03847 | CoA + L-2-amino-3-oxobutanoic acid <=> acetyl-CoA + glycine | mitochondria | 2.3.1.29 | GCAT | -
Acetylation of Glycine | acetyl-CoA + glycine => CoA + H+ + Acetyl-Glycine | mitochondria | - | - | 24816252
Acetylation of Threonine | acetyl-CoA + threonine => CoA + H+ + Acetyl-Threonine | mitochondria | - | - | 24816252 Closed in the default model.
Acetylation of Homoserine | acetyl-CoA + homoserine => CoA + H+ + Acetylhomoserine | mitochondria | - | - | 24816252 Closed in the default model.
MAR04742 | glycine + H+ + succinyl-CoA => 5-aminolevulinate + CO2 + CoA | mitochondria | 2.3.1.37 | ALAS1 or ALAS2 or CPNE7 | 7592562 Closed in the default model.
MAR04792 | 5,10-methylene-THF + glycine + H2O <=> serine + THF | mitochondria | 2.1.2.1 | SHMT2 | 10762066, 6821365, 8505317
MAR08434 | S-aminomethyldihydrolipoamide + THF => 5,10-methylene-THF + dihydrolipoamide + H+ + NH3 | mitochondria | 1.8.1.4, 2.1.2.10 | DLD and GCSH and AMT and GLDC | -
MAR06409 | H+ + lipoamide + NADH <=> dihydrolipoamide + NAD+ | mitochondria | 1.8.1.4, 2.1.2.10 | DLD and GCSH and AMT and GLDC | 2643922
MAR08436 | S-aminomethyldihydrolipoylprotein + THF => 5,10-methylene-THF + dihydrolipoylprotein + H+ + NH3 | mitochondria | 1.8.1.4, 2.1.2.10 | DLD and GCSH and AMT and GLDC | -
MAR08437 | H+ + lipoylprotein + NADH <=> dihydrolipoylprotein + NAD+ | mitochondria | 1.8.1.4, 2.1.2.10 | DLD and GCSH and AMT and GLDC | -
MAR08433 | glycine + H+ + lipoamide => CO2 + S-aminomethyldihydrolipoamide | mitochondria | 1.8.1.4, 2.1.2.10 | DLD and GCSH and AMT and GLDC | -
MAR08435 | glycine + H+ + lipoylprotein => CO2 + S-aminomethyldihydrolipoylprotein | mitochondria | 1.4.4.2 | DLD and GCSH and AMT and GLDC | -
Formation of Propionyl-Glycine | glycine + propanoyl-CoA => CoA + H+ + Propionyl-Glycine | mitochondria | 2.3.1.13 | GLYAT | - Closed in the default model.
Formation of Tiglylglycine | glycine + tiglyl-CoA => CoA + H+ + Tiglyl Glycine | mitochondria | 2.3.1.13 | GLYAT | - Closed in the default model.
MAR03770 | 3-methylcrotonyl-CoA + FADH2 <=> FAD + isovaleryl-CoA | mitochondria | 1.3.8.5 | ACADSB | -
MAR03752 | FADH2 + methacrylyl-CoA <=> FAD + isobutyryl-CoA | mitochondria | 1.3.8.5 | ACADSB | -
MAR03772 | 3-methylcrotonoylglycine + CoA + H+ => 3-methylcrotonyl-CoA + glycine | mitochondria | 2.3.1.13 | GLYAT or GLYATL2 or GLYATL1 | 657530, 11406611 Closed in the default model.
MAR03784 | 2-methylbutyryl-CoA + FAD <=> FADH2 + tiglyl-CoA | mitochondria | 1.3.8.5 | ACADSB | -
MAR03849 | H2O + O2 + sarcosine => formaldehyde + glycine + H2O2 | peroxisome | 1.5.3.1, 1.5.99.1 | SARDH or PIPOX | -
MAR04789 | glycine + H2O + O2 => glyoxalate + H+ + H2O2 + NH3 | peroxisome | 1.4.3.3 | DAO | - Closed in the default model.
MAR04791 | alanine + glyoxalate => glycine + pyruvate | peroxisome | 2.6.1.44 | AGXT | - Closed in the default model.
MAR04467 | pyruvate + serine => alanine + hydroxypyruvate | peroxisome | 2.6.1.51 | AGXT | - Closed in the default model.
MAR03852 | aminoacetone + H2O + O2 => H+ + H2O2 + methylglyoxal + NH3 | cytosol | 1.4.3.21 | AOC3 | -
MAR03856 | H+ + methylglyoxal + NADH => D-lactaldehyde + NAD+ | cytosol | 1.1.1.79, 1.1.1.81 | GRHPR | -
MAR03860 | H+ + L-2-amino-3-oxobutanoic acid => aminoacetone + CO2 | mitochondria | - | - | -
MAR03939 | 2-amino-3-oxoadipate + CoA => glycine + succinyl-CoA | mitochondria | 2.3.1.37 | ALAS1 or ALAS2 or CPNE7 | 7592562 Closed in the default model.
MAR04584 | ATP + creatine <=> ADP + creatine-phosphate + H+ | cytosol | 2.7.3.2 | CKM or CKMT2 or CKB or CKMT1A or CKMT1B | -
MAR04696 | choline + NAD+ => betaine_aldehyde + H+ + NADH | cytosol | 1.1.99.1 | CHDH | -
MAR04697 | betaine_aldehyde + H2O + NAD+ => betaine + 2 H+ + NADH | cytosol | 1.2.1.8 | ALDH7A1 | 10505788, 7646513 Closed in the default model.
MAR04699 | betaine + homocysteine => dimethylglycine + methionine | cytosol | 2.1.1.5 | BHMT2 or BHMT | - Closed in the default model.
MAR04698 | betaine_aldehyde + H2O + NADP+ => betaine + 2 H+ + NADPH | cytosol | 1.2.1.8 | ALDH7A1 | 10505788, 7646513
MAR04788 | alanine + glyoxalate => glycine + pyruvate | mitochondria | 2.6.1.44 | AGXT2 or AGXT | -
MAR08439 | dimethylglycine + FAD + H2O => FADH2 + formaldehyde + sarcosine | mitochondria | 1.5.8.4 | DMGDH | -
MAR08441 | choline + FAD => betaine_aldehyde + FADH2 | mitochondria | 1.1.99.1 | CHDH | - Closed in the default model.
MAR08440 | betaine_aldehyde + H2O + NAD+ => betaine + 2 H+ + NADH | mitochondria | 1.2.1.8 | ALDH7A1 | - Closed in the default model.
MAR09718 | ATP + homoserine => ADP + H+ + O-phospho-L-homoserine | cytosol | 2.7.1.39 | - | -
MAR09486 | H2O + O-phospho-L-homoserine => Pi + threonine | cytosol | 4.2.3.1 | THNSL1 | -
MAR04284 | threonine => acetaldehyde + glycine | cytosol | - | - | - Closed in the default model.
MAR04348 | threonine => 2-oxobutyrate + H+ + NH3 | cytosol | 4.3.1.19 | SDS or SDSL | -
MAR08442 | 2-oxobutyrate + CoA + NAD+ => CO2 + NADH + propanoyl-CoA | cytosol | 1.2.7.2 | - | - Closed in the default model.
MAR05392 | 6 ATP + 6 glutamate + THF => 6 ADP + 6 H+ + 6 Pi + THF-hexaglutamate | cytosol | 6.3.2.17 | FPGS | 16859665, 2645826, 2695555, 7027025, 7142207
MAR05393 | 6 H2O + THF-hexaglutamate => 6 glutamate + THF | cytosol | 3.4.19.9 | GGH | 12909365, 16859665
MAR07702 | glyoxalate + H+ + NADPH <=> glycolate + NADP+ | cytosol | 1.1.1.79, 1.1.1.81 | GRHPR | -
MAR07703 | glycolate + O2 => glyoxalate + H2O2 | cytosol | 1.1.3.15 | HAO1 or HAO2 | - Closed in the default model.

Genes: GLYCTK, GLYAT, GLYATL2, GLYATL1, ACADSB, PHGDH, UBAC2, PSAT1, VPS29, PSPH, SHMT1, GCAT, SARDH, PIPOX, AOC3, GRHPR, SDS, SDSL, SRR, GNMT, ALAS1, ALAS2, CPNE7, AGXT, ABHD14A-ACY1, ACY1, GATM, CKM, CKMT2, CKB, CKMT1A, CKMT1B, CHDH, ALDH7A1, BHMT2, BHMT, PDPR, DMGDH, AGXT2, DAO, SHMT2, FPGS, GGH, DLD, GCSH, AMT, GLDC, HAO1, HAO2, THNSL1

Subsystem: Glycine, serine and threonine metabolism